Fatty Acid Degradation in an organism or community that the file does not name
Subsystem of SRR9205804.asm1 (Gibbons-Lab/2021_microbiome_course_data), a genome-scale metabolic model of an organism or community that the file does not name. It holds 5 reactions and 6 genes.
The model file names no subsystems; reactions are grouped by the subsystem or pathway that their identifiers have in BiGG, VMH, KEGG or MetaCyc, so a group may be only a fragment of its pathway.

1. Acyl-CoA dehydrogenase (butanoyl-CoA) (ACOAD1), EC 1.3.1.44, 1.3.1.9, 1.3.99.2
   Crotonoyl-CoA + H+ + NADH => Butanoyl-CoA + NAD+  (cytosol)
   Genes: k141_92_115

2. Acyl-CoA dehydrogenase (hexanoyl-CoA) (ACOAD2), EC 1.3.1.44
   H+ + Trans-Hex-2-enoyl-CoA + NADH <=> Hexanoyl-CoA (n-C6:0CoA) + NAD+  (cytosol)
   Genes: k141_92_115

3. Acyl-CoA dehydrogenase (octanoyl-CoA) (ACOAD3), EC 1.3.99.3
   NAD+ + Octanoyl-CoA (n-C8:0CoA) <=> H+ + NADH + Trans-Oct-2-enoyl-CoA  (cytosol)
   Genes: k141_92_115

4. Fatty acid  CoA ligase  tetradecanoate (FACOAL140)
   ATP + CoA + Tetradecanoate (n-C14:0) => AMP + Diphosphate + Tetradecanoyl-CoA (n-C14:0CoA)  (cytosol)
   Genes: k141_38_121 or k141_48_33 or k141_71_32 or k141_7_161 or k141_84_73

5. Acyl-CoA dehydrogenase (tetradecanoyl-CoA) (ACOAD6), EC 1.3.99.3
   NAD+ + Tetradecanoyl-CoA (n-C14:0CoA) <=> H+ + NADH + Trans-Tetradec-2-enoyl-CoA  (cytosol)
   Genes: k141_92_115

Genes: k141_92_115, k141_38_121, k141_48_33, k141_71_32, k141_7_161, k141_84_73